Pathway: Aminobenzoate degradation - Escherichia coli O127:H6 E2348/69 (EPEC)
KEGG pathway ecg00627
Organism: Escherichia coli O127:H6 E2348/69 (EPEC) (Prokaryotes > Bacteria > Enterobacteria > Escherichia)
Projected from a reference pathway through KEGG orthologs, so not all of it need apply to this organism.
Class: Metabolism > Xenobiotics biodegradation and metabolism

Reactions:
- Benzoyl phosphate => Benzoate. Benzoyl phosphate + H2O <=> Benzoate + Orthophosphate (R01421, EC 3.6.1.7). Catalysed by acylphosphatase: yccX (E2348C_0954).
- Phenol => 4-Hydroxybenzoate. 4-Hydroxybenzoate <=> Phenol + CO2 (R01238, EC 4.1.1.61). Catalysed by vanillate/4-hydroxybenzoate decarboxylase subunit C: E2348C_3008; flavin prenyltransferase: ubiX (E2348C_2451), E2348C_3009; vanillate/4-hydroxybenzoate decarboxylase subunit D: E2348C_3007.
- 3-Hydroxy-5-oxohexanoate => 3-Hydroxy-5-oxohexanoyl-CoA. 3-Hydroxy-5-oxohexanoate + Acetyl-CoA <=> 3-Hydroxy-5-oxohexanoyl-CoA + Acetate (R07832, EC 2.8.3.8). Catalysed by acetate CoA/acetoacetate CoA-transferase alpha subunit: atoD (E2348C_2366); acetate CoA/acetoacetate CoA-transferase beta subunit: atoA (E2348C_2367); acetate CoA-transferase: ydiF (E2348C_1779).
